One subsystem of AGORA2 Escherichia coli KTE59, a genome-scale metabolic model of Escherichia coli KTE59, version 2.01: 19 reactions and 26 genes.

1. 3-deoxy-D-arabino-heptulosonate 7-phosphate synthetase, EC 4.1.2.15
   D-Erythrose 4-phosphate + Water + Phosphoenolpyruvate -> 2-Dehydro-3-deoxy-D-arabino-heptonate 7-phosphate + hydrogenphosphate  (cytosol)
   Genes: unknown gene and (A1SQ_RS01770 or A1SQ_RS17390 or A1SQ_RS08260 or A1SQ_RS12785) and unknown gene
   MetaNetX MNXR1486

2. 3-dehydroquinate synthase, EC 4.2.3.4
   2-Dehydro-3-deoxy-D-arabino-heptonate 7-phosphate -> 3-Dehydroquinate + hydrogenphosphate  (cytosol)
   Genes: WP_000439850.1 or A1SQ_RS03870
   MetaNetX MNXR1594

3. 3-dehydroquinate dehydratase, irreversible, EC 4.2.1.10
   3-Dehydroquinate -> 3-Dehydroshikimate + Water  (cytosol)
   Genes: A1SQ_RS12840
   MetaNetX MNXR55233

4. shikimate dehydrogenase, EC 1.1.1.25
   3-Dehydroshikimate + proton + Nicotinamide adenine dinucleotide phosphate - reduced <-> Nicotinamide adenine dinucleotide phosphate + Shikimate  (cytosol)
   Genes: A1SQ_RS04385 or A1SQ_RS12845 or WP_000038461.1 or WP_000451230.1 or WP_000383457.1
   MetaNetX MNXR55917

5. shikimate:NAD+ 3-oxidoreductase
   Nicotinamide adenine dinucleotide + Shikimate <-> 3-Dehydroshikimate + proton + Nicotinamide adenine dinucleotide - reduced  (cytosol)
   Genes: WP_000383457.1

6. shikimate kinase, EC 2.7.1.71
   ATP + Shikimate -> ADP + proton + Shikimate 5-phosphate  (cytosol)
   Genes: 1182666.3.4229_1.peg or 1182666.3.942_3.peg
   MetaNetX MNXR4842

7. 3-phosphoshikimate 1-carboxyvinyltransferase, EC 2.5.1.19
   Phosphoenolpyruvate + Shikimate 5-phosphate <-> 5-O-(1-Carboxyvinyl)-3-phosphoshikimate + hydrogenphosphate  (cytosol)
   Genes: 1182666.3.1531_6.peg
   MetaNetX MNXR4464

8. chorismate synthase, EC 4.2.3.5
   5-O-(1-Carboxyvinyl)-3-phosphoshikimate -> chorismate + hydrogenphosphate  (cytosol)
   Genes: 1182666.3.3065_9.peg
   MetaNetX MNXR1160

9. chorismate mutase, EC 5.4.99.5
   chorismate -> Prephenate  (cytosol)
   Genes: 1182666.3.1019_10.peg or 1182666.3.3293_10_13.peg or 1182666.3.3294_10_23.peg
   MetaNetX MNXR1159

10. L-arogenate aminotransferase
   L-Arogenate + 2-Oxoglutarate <-> L-glutamate + Prephenate  (cytosol)
   Genes: A1SQ_RS05315 or WP_001297164.1

11. Phenylalanine Transaminase, EC 2.6.1.1, 2.6.1.42, 2.6.1.5, 2.6.1.57, 2.6.1.58, 2.6.1.9
   2-Oxoglutarate + L-phenylalanine <-> L-glutamate + keto-phenylpyruvate  (cytosol)
   Genes: 1182666.3.1551_21.peg or 1182666.3.2749_20.peg or 1182666.3.60_16.peg
   Rhea 25155; KEGG R00694; MetaNetX MNXR102631

12. L-arogenate:2-oxoglutarate aminotransferase, EC 2.6.1.57
   L-Arogenate + Oxaloacetate <-> L-aspartate + Prephenate  (cytosol)
   Genes: 1182666.3.1551_21.peg or 1182666.3.2749_20.peg or 1182666.3.60_16.peg
   MetaNetX MNXR8691

13. prephenate dehydratase, EC 4.2.1.51
   proton + Prephenate -> Carbon dioxide + Water + keto-phenylpyruvate  (cytosol)
   Genes: 1182666.3.3293_10_13.peg
   MetaNetX MNXR4404

14. L-quinate:NADP+ 3-oxidoreductase
   Nicotinamide adenine dinucleotide phosphate + Quinate <-> 3-Dehydroquinate + proton + Nicotinamide adenine dinucleotide phosphate - reduced  (cytosol)
   Genes: WP_000383457.1

15. Quinate:NAD+ 5-oxidoreductase
   Nicotinamide adenine dinucleotide + Quinate <-> 3-Dehydroquinate + proton + Nicotinamide adenine dinucleotide - reduced  (cytosol)
   Genes: WP_000383457.1

16. Phenylacetate Coenzyme A Ligase, EC 6.2.1.30
   ATP + Coenzyme A + phenylacetate -> AMP + phenylacetyl-CoA(4-) + Diphosphate  (cytosol)
   Rhea 20959; KEGG R02539; MetaNetX MNXR102315

17. predicted multicomponent oxygenase/reductase subunit for phenylacetic acid degradation, EC 1.14.13.149
   Water + O2 + phenylacetyl-CoA(4-) -> cis-dihydrodiol derivative of phenylacetyl-CoA  (cytosol)

18. Beta-ketoadipyl-CoA thiolase, EC 2.3.1.16
   Coenzyme A + cis-dihydrodiol derivative of phenylacetyl-CoA + Water -> Acetyl-CoA + 3-hydroxyadipyl-CoA  (cytosol)

19. L-Phenylalanine Carboxy-Lyase, EC 4.1.1.28, 4.1.1.53
   proton + L-phenylalanine -> Carbon dioxide + 2-phenylethanamine  (cytosol)
   Genes: A1SQ_RS00290 or WP_001005584.1
   Rhea 19720; KEGG R00699; MetaNetX MNXR102650

Subsystem: Phenylalanine metabolism